Cardiolipin Biosynthesis CL(18:2(9Z,12Z)/20:4(5Z,8Z,11Z,14Z)/16:0/16:0) (SMP0335490)

Organism: Mus musculus
Category: Metabolite Pathway / Metabolic

Summary:
Cardiolipin (CL) is an important component of the inner mitochondrial membrane where it constitutes about 20% of the total lipid composition. It is essential for the optimal function of numerous enzymes that are involved in mitochondrial energy metabolism (Wikipedia). Cardiolipin biosynthesis occurs mainly in the mitochondria, but there also exists an alternative synthesis route for CDP-diacylglycerol that takes place in the endoplasmic reticulum. This second route may supplement this pathway. All membrane-localized enzymes are coloured dark green in the image. First, dihydroxyacetone phosphate (or glycerone phosphate) from glycolysis is used by the cytosolic enzyme glycerol-3-phosphate dehydrogenase [NAD(+)] to synthesize sn-glycerol 3-phosphate. Second, the mitochondrial outer membrane enzyme glycerol-3-phosphate acyltransferase esterifies an acyl-group to the sn-1 position of sn-glycerol 3-phosphate to form 1-acyl-sn-glycerol 3-phosphate (lysophosphatidic acid or LPA). Third, the enzyme 1-acyl-sn-glycerol-3-phosphate acyltransferase converts LPA into phosphatidic acid (PA or 1,2-diacyl-sn-glycerol 3-phosphate) by esterifying an acyl-group to the sn-2 position of the glycerol backbone. PA is then transferred to the inner mitochondrial membrane to continue cardiolipin synthesis. Fourth, magnesium-dependent phosphatidate cytidylyltransferase catalyzes the conversion of PA into CDP-diacylglycerol. Fifth, CDP-diacylglycerol--glycerol-3-phosphate 3-phosphatidyltransferase synthesizes phosphatidylglycerophosphate (PGP). Sixth, phosphatidylglycerophosphatase and protein-tyrosine phosphatase dephosphorylates PGP to form phosphatidylglycerol (PG). Last, cardiolipin synthase catalyzes the synthesis of cardiolipin by transferring a phosphatidyl group from a second CDP-diacylglycerol to PG. It requires a divalent metal cation cofactor.

Reactions among these elements:
1. Dihydroxyacetone phosphate + NADH => Glycerol 3-phosphate + NAD; catalyst: Glycerol-3-phosphate dehydrogenase [NAD(+)], cytoplasmic (Gpd1)
2. Linoleoyl-CoA + Glycerol 3-phosphate => Coenzyme A + LysoPA(18:2(9Z,12Z)/0:0); catalyst: Glycerol-3-phosphate acyltransferase (Gpam), glycerol-3-phosphate acyltransferase
3. LysoPA(18:2(9Z,12Z)/0:0) + Arachidonyl-CoA => PA(18:2(9Z,12Z)/20:4(5Z,8Z,11Z,14Z)) + Coenzyme A; catalyst: 1-Acyl-sn-glycerol-3-phosphate acyltransferase epsilon (Agpat5)
4. Cytidine triphosphate + PA(18:2(9Z,12Z)/20:4(5Z,8Z,11Z,14Z)) => Pyrophosphate + CDP-DG(18:2(9Z,12Z)/20:4(5Z,8Z,11Z,14Z)); catalyst: Phosphatidate cytidylyltransferase 2 (Cds2)
5. CDP-DG(18:2(9Z,12Z)/20:4(5Z,8Z,11Z,14Z)) + Glycerol 3-phosphate => PGP(18:2(9Z,12Z)/20:4(5Z,8Z,11Z,14Z)) + Cytidine monophosphate; catalyst: CDP-diacylglycerol--glycerol-3-phosphate 3-phosphatidyltransferase, mitochondrial (Pgs1)

Proteins:
Glycerol-3-phosphate dehydrogenase [NAD(+)], cytoplasmic (Gpd1, P13707); Glycerol-3-phosphate dehydrogenase [NAD(+)], cytoplasmic (Gpd1, Q5DTS5); 1-Acyl-sn-glycerol-3-phosphate acyltransferase epsilon (Agpat5, Q9D1E8); 1-acyl-sn-glycerol-3-phosphate acyltransferase epsilon (Agpat5, Q8CGN6); Phosphatidate cytidylyltransferase 2 (Cds2, Q99L43); Phosphatidate cytidylyltransferase 2 (Cds2, Q6NSU1); CDP-diacylglycerol--glycerol-3-phosphate 3-phosphatidyltransferase, mitochondrial (Pgs1, Q8BHF7); CDP-diacylglycerol--glycerol-3-phosphate 3-phosphatidyltransferase, mitochondrial (Pgs1, Q8R4R7); Phosphatidylglycerophosphatase and protein-tyrosine phosphatase 1 (Ptpmt1, Q66GT5); Phosphatidylglycerophosphatase and protein-tyrosine phosphatase 1 (Ptpmt1, Q9D622); Glycerol-3-phosphate acyltransferase; Cardiolipin synthase

Genes in the diagram:
Gpam, Crls1

Metabolites:
Arachidonyl-CoA; CDP-DG(16:0/16:0); CDP-DG(18:2(9Z,12Z)/20:4(5Z,8Z,11Z,14Z)); Coenzyme A; Cytidine monophosphate; Cytidine triphosphate; Dihydroxyacetone phosphate; Glycerol 3-phosphate; Hydrogen Ion; Linoleoyl-CoA; LysoPA(18:2(9Z,12Z)/0:0); NAD; NADH; PA(18:2(9Z,12Z)/20:4(5Z,8Z,11Z,14Z)); PG(16:0/16:0); PGP(18:2(9Z,12Z)/20:4(5Z,8Z,11Z,14Z)); Phosphate; Pyrophosphate; Water

References:
PMID 3027100, PMID 3755721, PMID 3015943, PMID 1721057, PMID 16682971, PMID 16141072